Tepidimicrobiaceae_MAG_01_testmultiplegenomes (TheMEMOLab/SalmonMicrobialGenomeAtlas_SMGA): Reactions with no subsystem (part 2 of 2)
Organism: an organism or community that the file does not name
162 reactions and 163 genes.

94. UDP N acetylmuramoyl L alanyl D gamma glutamyl meso 2 6 diaminopimelate D alanine L D carboxypeptidase (R_rxn09359)
   H2O + UDP-N-acetylmuramoyl-L-alanyl-D-gamma-glutamyl-meso-2,6-diaminopimelate-D-alanine <=> D-Alanine + UDP-N-acetylmuramoyl-L-alanyl-D-gamma-glutamyl-meso-2,6-diaminopimelate  (cytosol)
   Genes: Tepidimicrobiaceae_MAG_01__testmultiplegenomes.RAST.CDS.619

95. murein D D endopeptidase murein4px4px4p periplasm (R_rxn08898)
   H2O + Three disacharide linked murein units (tetrapeptide crosslinked tetrapeptide (A2pm->D-ala) & tetrapeptide corsslinked tetrapeptide (A2pm->D-ala)) (middle of chain) <=> Three disacharide linked murein units (tetrapeptide crosslinked tetrapeptide (A2pm->D-ala), one uncrosslinked tetrapaptide) (middle of chain)  (cytosol)
   Genes: Tepidimicrobiaceae_MAG_01__testmultiplegenomes.RAST.CDS.27 or Tepidimicrobiaceae_MAG_01__testmultiplegenomes.RAST.CDS.1926 or Tepidimicrobiaceae_MAG_01__testmultiplegenomes.RAST.CDS.1440 or Tepidimicrobiaceae_MAG_01__testmultiplegenomes.RAST.CDS.1446 or Tepidimicrobiaceae_MAG_01__testmultiplegenomes.RAST.CDS.973

96. RXN0 5107c (R_rxn09014), EC 3.6.1.-
   H2O + DTTP => 2 H+ + Diphosphate + DTMP  (cytosol)
   Genes: Tepidimicrobiaceae_MAG_01__testmultiplegenomes.RAST.CDS.1312

97. NAD kinase dTTP (R_rxn10060), EC 2.7.1.23
   NAD+ + DTTP => H+ + NADP+ + DTDP  (cytosol)
   Genes: Tepidimicrobiaceae_MAG_01__testmultiplegenomes.RAST.CDS.988

98. Polyglycerol phosphate alpha glucosyltransferase (R_rxn10193), EC 2.4.1.52
   45 UDPglucose + prl45tca <=> 45 UDP + prl45tcaglc  (cytosol)
   Genes: Tepidimicrobiaceae_MAG_01__testmultiplegenomes.RAST.CDS.1515 or Tepidimicrobiaceae_MAG_01__testmultiplegenomes.RAST.CDS.740

99. isoheptadecanoyl Diacylglycerol kinase (R_rxn10253), EC 2.7.1.107
   ATP + 12dihdglyc <=> ADP + pai17  (cytosol)
   Genes: Tepidimicrobiaceae_MAG_01__testmultiplegenomes.RAST.CDS.106

100. isoheptadecanoyl phosphatidate cytidylyltransferase (R_rxn10220), EC 2.7.7.41
   CTP + pai17 => H+ + Diphosphate + cdpdihpdecg  (cytosol)
   Genes: Tepidimicrobiaceae_MAG_01__testmultiplegenomes.RAST.CDS.1883

101. isoheptadecanoyl CDPdiacylglycerol sn glycerol 3 phosphate 3 phosphatidyltransferase (R_rxn10259), EC 2.7.8.5
   Glycerol 3-phosphate + cdpdihpdecg <=> CMP + pgpi17  (cytosol)
   Genes: Tepidimicrobiaceae_MAG_01__testmultiplegenomes.RAST.CDS.1399 or Tepidimicrobiaceae_MAG_01__testmultiplegenomes.RAST.CDS.1682

102. anteisoheptadecanoyl Diacylglycerol kinase (R_rxn10254), EC 2.7.1.107
   ATP + 12daihdglyc <=> ADP + paai17  (cytosol)
   Genes: Tepidimicrobiaceae_MAG_01__testmultiplegenomes.RAST.CDS.106

103. anteisoheptadecanoyl phosphatidate cytidylyltransferase (R_rxn10221), EC 2.7.7.41
   CTP + paai17 => H+ + Diphosphate + cdpdaihpdecg  (cytosol)
   Genes: Tepidimicrobiaceae_MAG_01__testmultiplegenomes.RAST.CDS.1883

104. anteisoheptadecanoyl CDPdiacylglycerol sn glycerol 3 phosphate 3 phosphatidyltransferase (R_rxn10260), EC 2.7.8.5
   Glycerol 3-phosphate + cdpdaihpdecg <=> CMP + pgpai17  (cytosol)
   Genes: Tepidimicrobiaceae_MAG_01__testmultiplegenomes.RAST.CDS.1682 or Tepidimicrobiaceae_MAG_01__testmultiplegenomes.RAST.CDS.1399

105. isotetradecanoyl Diacylglycerol kinase (R_rxn10255), EC 2.7.1.107
   ATP + 12ditdglyc <=> ADP + pai14  (cytosol)
   Genes: Tepidimicrobiaceae_MAG_01__testmultiplegenomes.RAST.CDS.106

106. isotetradecanoyl phosphatidate cytidylyltransferase (R_rxn10222), EC 2.7.7.41
   CTP + pai14 => H+ + Diphosphate + cdpditdecg  (cytosol)
   Genes: Tepidimicrobiaceae_MAG_01__testmultiplegenomes.RAST.CDS.1883

107. isotetradecanoyl CDPdiacylglycerol sn glycerol 3 phosphate 3 phosphatidyltransferase (R_rxn10261), EC 2.7.8.5
   Glycerol 3-phosphate + cdpditdecg <=> CMP + pgpi14  (cytosol)
   Genes: Tepidimicrobiaceae_MAG_01__testmultiplegenomes.RAST.CDS.1682 or Tepidimicrobiaceae_MAG_01__testmultiplegenomes.RAST.CDS.1399

108. isopentadecanoyl Diacylglycerol kinase (R_rxn10256), EC 2.7.1.107
   ATP + 12dipdglyc <=> ADP + pai15  (cytosol)
   Genes: Tepidimicrobiaceae_MAG_01__testmultiplegenomes.RAST.CDS.106

109. isopentadecanoyl phosphatidate cytidylyltransferase (R_rxn10223), EC 2.7.7.41
   CTP + pai15 => H+ + Diphosphate + cdpdipdecg  (cytosol)
   Genes: Tepidimicrobiaceae_MAG_01__testmultiplegenomes.RAST.CDS.1883

110. isopentadecanoyl CDPdiacylglycerol sn glycerol 3 phosphate 3 phosphatidyltransferase (R_rxn10262), EC 2.7.8.5
   Glycerol 3-phosphate + cdpdipdecg <=> CMP + pgpi15  (cytosol)
   Genes: Tepidimicrobiaceae_MAG_01__testmultiplegenomes.RAST.CDS.1399 or Tepidimicrobiaceae_MAG_01__testmultiplegenomes.RAST.CDS.1682

111. anteisopentadecanoyl Diacylglycerol kinase (R_rxn10257), EC 2.7.1.107
   ATP + 12daipdglyc <=> ADP + paai15  (cytosol)
   Genes: Tepidimicrobiaceae_MAG_01__testmultiplegenomes.RAST.CDS.106

112. anteisopentadecanoyl phosphatidate cytidylyltransferase (R_rxn10224), EC 2.7.7.41
   CTP + paai15 => H+ + Diphosphate + cdpdaipdecg  (cytosol)
   Genes: Tepidimicrobiaceae_MAG_01__testmultiplegenomes.RAST.CDS.1883

113. anteisopentadecanoyl CDPdiacylglycerol sn glycerol 3 phosphate 3 phosphatidyltransferase (R_rxn10263), EC 2.7.8.5
   Glycerol 3-phosphate + cdpdaipdecg <=> CMP + pgpai15  (cytosol)
   Genes: Tepidimicrobiaceae_MAG_01__testmultiplegenomes.RAST.CDS.1399 or Tepidimicrobiaceae_MAG_01__testmultiplegenomes.RAST.CDS.1682

114. isohexadecanoyl Diacylglycerol kinase (R_rxn10258), EC 2.7.1.107
   ATP + 12dixdglyc => ADP + pai16  (cytosol)
   Genes: Tepidimicrobiaceae_MAG_01__testmultiplegenomes.RAST.CDS.106

115. isohexadecanoyl phosphatidate cytidylyltransferase (R_rxn10225), EC 2.7.7.41
   CTP + pai16 => H+ + Diphosphate + cdpdihdecg  (cytosol)
   Genes: Tepidimicrobiaceae_MAG_01__testmultiplegenomes.RAST.CDS.1883

116. isohexadecanoyl CDPdiacylglycerol sn glycerol 3 phosphate 3 phosphatidyltransferase (R_rxn10264), EC 2.7.8.5
   Glycerol 3-phosphate + cdpdihdecg <=> CMP + pgpi16  (cytosol)
   Genes: Tepidimicrobiaceae_MAG_01__testmultiplegenomes.RAST.CDS.1682 or Tepidimicrobiaceae_MAG_01__testmultiplegenomes.RAST.CDS.1399

117. palmitoyl lipoteichoic acid synthesis n24 linked glucose substituted (R_rxn10298), EC 2.4.1.52
   24 UDPglucose + palmtca1 <=> 24 UDP + palmtcaglc  (cytosol)
   Genes: Tepidimicrobiaceae_MAG_01__testmultiplegenomes.RAST.CDS.1515 or Tepidimicrobiaceae_MAG_01__testmultiplegenomes.RAST.CDS.740

118. myristoyl lipoteichoic acid synthesis n24 linked glucose substituted (R_rxn10299), EC 2.4.1.52
   24 UDPglucose + myrstca1 <=> 24 UDP + myrstcaglc  (cytosol)
   Genes: Tepidimicrobiaceae_MAG_01__testmultiplegenomes.RAST.CDS.740 or Tepidimicrobiaceae_MAG_01__testmultiplegenomes.RAST.CDS.1515

119. stearoyl lipoteichoic acid synthesis n24 linked glucose substituted (R_rxn10300), EC 2.4.1.52
   24 UDPglucose + sttca1 <=> 24 UDP + sttcaglc  (cytosol)
   Genes: Tepidimicrobiaceae_MAG_01__testmultiplegenomes.RAST.CDS.740 or Tepidimicrobiaceae_MAG_01__testmultiplegenomes.RAST.CDS.1515

120. isotetradecanoyl lipoteichoic acid synthesis n24 linked glucose substituted (R_rxn10303), EC 2.4.1.52
   24 UDPglucose + i14tca1 <=> 24 UDP + i14tcaglc  (cytosol)
   Genes: Tepidimicrobiaceae_MAG_01__testmultiplegenomes.RAST.CDS.740 or Tepidimicrobiaceae_MAG_01__testmultiplegenomes.RAST.CDS.1515

121. isohexadecanoyl lipoteichoic acid synthesis n24 linked glucose substituted (R_rxn10306), EC 2.4.1.52
   24 UDPglucose + i16tca1 <=> 24 UDP + i16tcaglc  (cytosol)
   Genes: Tepidimicrobiaceae_MAG_01__testmultiplegenomes.RAST.CDS.1515 or Tepidimicrobiaceae_MAG_01__testmultiplegenomes.RAST.CDS.740

122. palmitoyl lipoteichoic acid synthesis n24 linked N acetylglucosamine substituted (R_rxn10307), EC 2.7.8.-
   24 UDP-N-acetyl-D-glucosamine + palmtca1 <=> 24 UDP + palmtcaacgam  (cytosol)
   Genes: Tepidimicrobiaceae_MAG_01__testmultiplegenomes.RAST.CDS.1452 or Tepidimicrobiaceae_MAG_01__testmultiplegenomes.RAST.CDS.204

123. myristoyl lipoteichoic acid synthesis n24 linked N acetylglucosamine substituted (R_rxn10308), EC 2.7.8.-
   24 UDP-N-acetyl-D-glucosamine + myrstca1 <=> 24 UDP + myrstcaacgam  (cytosol)
   Genes: Tepidimicrobiaceae_MAG_01__testmultiplegenomes.RAST.CDS.204 or Tepidimicrobiaceae_MAG_01__testmultiplegenomes.RAST.CDS.1452

124. stearoyl lipoteichoic acid synthesis n24 linked N acetylglucosamine substituted (R_rxn10309), EC 2.7.8.-
   24 UDP-N-acetyl-D-glucosamine + sttca1 <=> 24 UDP + sttcaacgam  (cytosol)
   Genes: Tepidimicrobiaceae_MAG_01__testmultiplegenomes.RAST.CDS.1452 or Tepidimicrobiaceae_MAG_01__testmultiplegenomes.RAST.CDS.204

125. isotetradecanoyl lipoteichoic acid synthesis n24 linked N acetylglucosamine substituted (R_rxn10312), EC 2.7.8.-
   24 UDP-N-acetyl-D-glucosamine + i14tca1 <=> 24 UDP + i14tcaacgam  (cytosol)
   Genes: Tepidimicrobiaceae_MAG_01__testmultiplegenomes.RAST.CDS.204 or Tepidimicrobiaceae_MAG_01__testmultiplegenomes.RAST.CDS.1452

126. isopentadecanoyl lipoteichoic acid synthesis n24 linked N acetylglucosamine substituted (R_rxn10313), EC 2.7.8.-
   24 UDP-N-acetyl-D-glucosamine + i15tca1 <=> 24 UDP + i15tcaacgam  (cytosol)
   Genes: Tepidimicrobiaceae_MAG_01__testmultiplegenomes.RAST.CDS.204 or Tepidimicrobiaceae_MAG_01__testmultiplegenomes.RAST.CDS.1452

127. anteisopentadecanoyl lipoteichoic acid synthesis n24 linked N acetylglucosamine substituted (R_rxn10314), EC 2.7.8.-
   24 UDP-N-acetyl-D-glucosamine + ai15tca1 <=> 24 UDP + ai15tcaacgam  (cytosol)
   Genes: Tepidimicrobiaceae_MAG_01__testmultiplegenomes.RAST.CDS.204 or Tepidimicrobiaceae_MAG_01__testmultiplegenomes.RAST.CDS.1452

128. isohexadecanoyl lipoteichoic acid synthesis n24 linked N acetylglucosamine substituted (R_rxn10315), EC 2.7.8.-
   24 UDP-N-acetyl-D-glucosamine + i16tca1 <=> 24 UDP + i16tcaacgam  (cytosol)
   Genes: Tepidimicrobiaceae_MAG_01__testmultiplegenomes.RAST.CDS.204 or Tepidimicrobiaceae_MAG_01__testmultiplegenomes.RAST.CDS.1452

129. RXN0 6975c (R_rxn12633), EC 3.4.13.18
   H2O + alaasp <=> L-Alanine + L-Aspartate  (cytosol)
   Genes: Tepidimicrobiaceae_MAG_01__testmultiplegenomes.RAST.CDS.455 or Tepidimicrobiaceae_MAG_01__testmultiplegenomes.RAST.CDS.596 or Tepidimicrobiaceae_MAG_01__testmultiplegenomes.RAST.CDS.596

130. methionyl aminopeptidase (R_rxn12636)
   H2O + H+ + metala <=> L-Methionine + L-Alanine  (cytosol)
   Genes: Tepidimicrobiaceae_MAG_01__testmultiplegenomes.RAST.CDS.455 or Tepidimicrobiaceae_MAG_01__testmultiplegenomes.RAST.CDS.596 or Tepidimicrobiaceae_MAG_01__testmultiplegenomes.RAST.CDS.596

131. RXN0 6976c (R_rxn12639), EC 3.4.13.18
   H2O + alagln <=> L-Glutamine + L-Alanine  (cytosol)
   Genes: Tepidimicrobiaceae_MAG_01__testmultiplegenomes.RAST.CDS.455 or Tepidimicrobiaceae_MAG_01__testmultiplegenomes.RAST.CDS.596 or Tepidimicrobiaceae_MAG_01__testmultiplegenomes.RAST.CDS.596

132. methionyl aminopeptidase (R_rxn12640)
   H2O + alaglu <=> L-Glutamate + L-Alanine  (cytosol)
   Genes: Tepidimicrobiaceae_MAG_01__testmultiplegenomes.RAST.CDS.455 or Tepidimicrobiaceae_MAG_01__testmultiplegenomes.RAST.CDS.596 or Tepidimicrobiaceae_MAG_01__testmultiplegenomes.RAST.CDS.596

133. RXN0 6977c (R_rxn12641), EC 3.4.13.18
   H2O + L-alanylglycine <=> L-Alanine + Glycine  (cytosol)
   Genes: Tepidimicrobiaceae_MAG_01__testmultiplegenomes.RAST.CDS.455 or Tepidimicrobiaceae_MAG_01__testmultiplegenomes.RAST.CDS.596 or Tepidimicrobiaceae_MAG_01__testmultiplegenomes.RAST.CDS.596

134. RXN0 6978c (R_rxn12642), EC 3.4.13.18
   H2O + L alaninylhistidine <=> L-Alanine + L-Histidine  (cytosol)
   Genes: Tepidimicrobiaceae_MAG_01__testmultiplegenomes.RAST.CDS.455 or Tepidimicrobiaceae_MAG_01__testmultiplegenomes.RAST.CDS.596 or Tepidimicrobiaceae_MAG_01__testmultiplegenomes.RAST.CDS.596

135. methionyl aminopeptidase (R_rxn12644)
   H2O + L alaninylthreonine <=> L-Alanine + L-Threonine  (cytosol)
   Genes: Tepidimicrobiaceae_MAG_01__testmultiplegenomes.RAST.CDS.455 or Tepidimicrobiaceae_MAG_01__testmultiplegenomes.RAST.CDS.596 or Tepidimicrobiaceae_MAG_01__testmultiplegenomes.RAST.CDS.596

136. methionyl aminopeptidase (R_rxn12634)
   H2O + L glycinylglutamate <=> L-Glutamate + Glycine  (cytosol)
   Genes: Tepidimicrobiaceae_MAG_01__testmultiplegenomes.RAST.CDS.455 or Tepidimicrobiaceae_MAG_01__testmultiplegenomes.RAST.CDS.596 or Tepidimicrobiaceae_MAG_01__testmultiplegenomes.RAST.CDS.596

137. 10 Formyltetrahydrofolate L glutamate ligase ADP forming (R_rxn01210), EC 6.3.2.12, 6.3.2.17
   ATP + L-Glutamate + 10-Formyltetrahydrofolate => H+ + ADP + Phosphate + 10-Formyltetrahydrofolyl L-glutamate  (cytosol)
   Genes: Tepidimicrobiaceae_MAG_01__testmultiplegenomes.RAST.CDS.1660 and Tepidimicrobiaceae_MAG_01__testmultiplegenomes.RAST.CDS.1660

138. gamma glutamyltranspeptidase family protein (R_rxn02792), EC 2.3.2.2
   H+ + L-Glutamate + L-3-Cyanoalanine => H2O + CO2 + Gamma-Glutamyl-3-aminopropiononitrile  (cytosol)
   Genes: Tepidimicrobiaceae_MAG_01__testmultiplegenomes.RAST.CDS.1793

139. RXN0 6974c (R_rxn12635), EC 3.4.13.18
   H2O + L Glycinylmethionine <=> L-Methionine + Glycine  (cytosol)
   Genes: Tepidimicrobiaceae_MAG_01__testmultiplegenomes.RAST.CDS.455 or Tepidimicrobiaceae_MAG_01__testmultiplegenomes.RAST.CDS.596 or Tepidimicrobiaceae_MAG_01__testmultiplegenomes.RAST.CDS.596

140. RXN0 6987c (R_rxn12637), EC 3.4.13.18
   H2O + glyasp <=> L-Aspartate + Glycine  (cytosol)
   Genes: Tepidimicrobiaceae_MAG_01__testmultiplegenomes.RAST.CDS.455 or Tepidimicrobiaceae_MAG_01__testmultiplegenomes.RAST.CDS.596 or Tepidimicrobiaceae_MAG_01__testmultiplegenomes.RAST.CDS.596

141. methionyl aminopeptidase (R_rxn12645)
   H2O + glyasn <=> Glycine + L-Asparagine  (cytosol)
   Genes: Tepidimicrobiaceae_MAG_01__testmultiplegenomes.RAST.CDS.455 or Tepidimicrobiaceae_MAG_01__testmultiplegenomes.RAST.CDS.596 or Tepidimicrobiaceae_MAG_01__testmultiplegenomes.RAST.CDS.596

142. RXN0 6983c (R_rxn12646), EC 3.4.13.18
   H2O + L glycinylglutamine <=> L-Glutamine + Glycine  (cytosol)
   Genes: Tepidimicrobiaceae_MAG_01__testmultiplegenomes.RAST.CDS.455 or Tepidimicrobiaceae_MAG_01__testmultiplegenomes.RAST.CDS.596 or Tepidimicrobiaceae_MAG_01__testmultiplegenomes.RAST.CDS.596

143. Gly Cys aminopeptidase (R_rxn12844), EC 3.4.11.2
   H2O + glycys <=> Glycine + L-Cysteine  (cytosol)
   Genes: Tepidimicrobiaceae_MAG_01__testmultiplegenomes.RAST.CDS.455 or Tepidimicrobiaceae_MAG_01__testmultiplegenomes.RAST.CDS.596 or Tepidimicrobiaceae_MAG_01__testmultiplegenomes.RAST.CDS.596

144. Gly Leu aminopeptidase (R_rxn12845), EC 3.4.11.2
   H2O + Glycylleucine <=> Glycine + L-Leucine  (cytosol)
   Genes: Tepidimicrobiaceae_MAG_01__testmultiplegenomes.RAST.CDS.455 or Tepidimicrobiaceae_MAG_01__testmultiplegenomes.RAST.CDS.596 or Tepidimicrobiaceae_MAG_01__testmultiplegenomes.RAST.CDS.596

145. Gly Phe aminopeptidase (R_rxn12846), EC 3.4.11.2
   H2O + Glycylphenylalanine <=> Glycine + L-Phenylalanine  (cytosol)
   Genes: Tepidimicrobiaceae_MAG_01__testmultiplegenomes.RAST.CDS.455 or Tepidimicrobiaceae_MAG_01__testmultiplegenomes.RAST.CDS.596 or Tepidimicrobiaceae_MAG_01__testmultiplegenomes.RAST.CDS.596

146. Gly Try aminopeptidase (R_rxn12847), EC 3.4.11.2
   H2O + glytyr <=> Glycine + L-Tyrosine  (cytosol)
   Genes: Tepidimicrobiaceae_MAG_01__testmultiplegenomes.RAST.CDS.455 or Tepidimicrobiaceae_MAG_01__testmultiplegenomes.RAST.CDS.596 or Tepidimicrobiaceae_MAG_01__testmultiplegenomes.RAST.CDS.596

147. L methionine thioredoxin disulfide S oxidoreductase L methionine R S oxide forming (R_rxn07439), EC 1.8.4.14
   H2O + L-Methionine + Oxidized thioredoxin <=> Reduced thioredoxin + L-methionine-R-sulfoxide  (cytosol)
   Genes: Tepidimicrobiaceae_MAG_01__testmultiplegenomes.RAST.CDS.1069

148. O3 acetyl L serine thiosulfate 2 amino 2 carboxyethyltransferase reducing L cysteine forming (R_rxn05733), EC 2.5.1.47, 2.5.1.49
   O-Acetyl-L-serine + Thiosulfate + Reduced thioredoxin => H+ + Acetate + L-Cysteine + Sulfite + Oxidized thioredoxin  (cytosol)
   Genes: Tepidimicrobiaceae_MAG_01__testmultiplegenomes.RAST.CDS.1350

149. peptide methionine thioredoxin disulfide S oxidoreductase (R_rxn07438), EC 1.8.4.12
   H2O + Oxidized thioredoxin + peptmet_L <=> Reduced thioredoxin + peptmetox_L  (cytosol)
   Genes: Tepidimicrobiaceae_MAG_01__testmultiplegenomes.RAST.CDS.1514

150. methionyl aminopeptidase (R_rxn12638)
   H2O + Glycylproline => Glycine + L-Proline  (cytosol)
   Genes: Tepidimicrobiaceae_MAG_01__testmultiplegenomes.RAST.CDS.455 or Tepidimicrobiaceae_MAG_01__testmultiplegenomes.RAST.CDS.596 or Tepidimicrobiaceae_MAG_01__testmultiplegenomes.RAST.CDS.596

151. RXN0 6979c (R_rxn12643), EC 3.4.13.18
   H2O + L alaninylleucine => L-Alanine + L-Leucine  (cytosol)
   Genes: Tepidimicrobiaceae_MAG_01__testmultiplegenomes.RAST.CDS.455 or Tepidimicrobiaceae_MAG_01__testmultiplegenomes.RAST.CDS.596 or Tepidimicrobiaceae_MAG_01__testmultiplegenomes.RAST.CDS.596

152. Protein biosynthesis (R_rxn13782)
   => proteinsynth  (cytosol)
   Genes: (Tepidimicrobiaceae_MAG_01__testmultiplegenomes.RAST.CDS.941 and Tepidimicrobiaceae_MAG_01__testmultiplegenomes.RAST.CDS.378 and Tepidimicrobiaceae_MAG_01__testmultiplegenomes.RAST.CDS.164 and Tepidimicrobiaceae_MAG_01__testmultiplegenomes.RAST.CDS.1888 and Tepidimicrobiaceae_MAG_01__testmultiplegenomes.RAST.CDS.851 and Tepidimicrobiaceae_MAG_01__testmultiplegenomes.RAST.CDS.158 and Tepidimicrobiaceae_MAG_01__testmultiplegenomes.RAST.CDS.1295 and (Tepidimicrobiaceae_MAG_01__testmultiplegenomes.RAST.CDS.43 or Tepidimicrobiaceae_MAG_01__testmultiplegenomes.RAST.CDS.379) and Tepidimicrobiaceae_MAG_01__testmultiplegenomes.RAST.CDS.952 and Tepidimicrobiaceae_MAG_01__testmultiplegenomes.RAST.CDS.933 and (Tepidimicrobiaceae_MAG_01__testmultiplegenomes.RAST.CDS.1659 or Tepidimicrobiaceae_MAG_01__testmultiplegenomes.RAST.CDS.1683) and Tepidimicrobiaceae_MAG_01__testmultiplegenomes.RAST.CDS.112 and Tepidimicrobiaceae_MAG_01__testmultiplegenomes.RAST.CDS.111 and Tepidimicrobiaceae_MAG_01__testmultiplegenomes.RAST.CDS.934 and Tepidimicrobiaceae_MAG_01__testmultiplegenomes.RAST.CDS.161 and Tepidimicrobiaceae_MAG_01__testmultiplegenomes.RAST.CDS.1559 and Tepidimicrobiaceae_MAG_01__testmultiplegenomes.RAST.CDS.940 and (Tepidimicrobiaceae_MAG_01__testmultiplegenomes.RAST.CDS.155 or Tepidimicrobiaceae_MAG_01__testmultiplegenomes.RAST.CDS.945) and Tepidimicrobiaceae_MAG_01__testmultiplegenomes.RAST.CDS.1677 and Tepidimicrobiaceae_MAG_01__testmultiplegenomes.RAST.CDS.189 and Tepidimicrobiaceae_MAG_01__testmultiplegenomes.RAST.CDS.65 and Tepidimicrobiaceae_MAG_01__testmultiplegenomes.RAST.CDS.98 and Tepidimicrobiaceae_MAG_01__testmultiplegenomes.RAST.CDS.942 and Tepidimicrobiaceae_MAG_01__testmultiplegenomes.RAST.CDS.559 and Tepidimicrobiaceae_MAG_01__testmultiplegenomes.RAST.CDS.1348 and Tepidimicrobiaceae_MAG_01__testmultiplegenomes.RAST.CDS.1558 and Tepidimicrobiaceae_MAG_01__testmultiplegenomes.RAST.CDS.943 and Tepidimicrobiaceae_MAG_01__testmultiplegenomes.RAST.CDS.167 and Tepidimicrobiaceae_MAG_01__testmultiplegenomes.RAST.CDS.1193 and Tepidimicrobiaceae_MAG_01__testmultiplegenomes.RAST.CDS.166 and Tepidimicrobiaceae_MAG_01__testmultiplegenomes.RAST.CDS.522 and Tepidimicrobiaceae_MAG_01__testmultiplegenomes.RAST.CDS.63 and Tepidimicrobiaceae_MAG_01__testmultiplegenomes.RAST.CDS.1328 and Tepidimicrobiaceae_MAG_01__testmultiplegenomes.RAST.CDS.168 and Tepidimicrobiaceae_MAG_01__testmultiplegenomes.RAST.CDS.670 and Tepidimicrobiaceae_MAG_01__testmultiplegenomes.RAST.CDS.832 and Tepidimicrobiaceae_MAG_01__testmultiplegenomes.RAST.CDS.190 and Tepidimicrobiaceae_MAG_01__testmultiplegenomes.RAST.CDS.935 and Tepidimicrobiaceae_MAG_01__testmultiplegenomes.RAST.CDS.1711 and Tepidimicrobiaceae_MAG_01__testmultiplegenomes.RAST.CDS.965 and Tepidimicrobiaceae_MAG_01__testmultiplegenomes.RAST.CDS.1299 and Tepidimicrobiaceae_MAG_01__testmultiplegenomes.RAST.CDS.1942 and Tepidimicrobiaceae_MAG_01__testmultiplegenomes.RAST.CDS.944 and Tepidimicrobiaceae_MAG_01__testmultiplegenomes.RAST.CDS.788 and Tepidimicrobiaceae_MAG_01__testmultiplegenomes.RAST.CDS.649 and Tepidimicrobiaceae_MAG_01__testmultiplegenomes.RAST.CDS.932 and Tepidimicrobiaceae_MAG_01__testmultiplegenomes.RAST.CDS.160 and Tepidimicrobiaceae_MAG_01__testmultiplegenomes.RAST.CDS.518 and Tepidimicrobiaceae_MAG_01__testmultiplegenomes.RAST.CDS.159 and Tepidimicrobiaceae_MAG_01__testmultiplegenomes.RAST.CDS.558 and Tepidimicrobiaceae_MAG_01__testmultiplegenomes.RAST.CDS.163 and Tepidimicrobiaceae_MAG_01__testmultiplegenomes.RAST.CDS.516 and Tepidimicrobiaceae_MAG_01__testmultiplegenomes.RAST.CDS.930 and Tepidimicrobiaceae_MAG_01__testmultiplegenomes.RAST.CDS.1676 and Tepidimicrobiaceae_MAG_01__testmultiplegenomes.RAST.CDS.560 and Tepidimicrobiaceae_MAG_01__testmultiplegenomes.RAST.CDS.162 and Tepidimicrobiaceae_MAG_01__testmultiplegenomes.RAST.CDS.908 and Tepidimicrobiaceae_MAG_01__testmultiplegenomes.RAST.CDS.165 and Tepidimicrobiaceae_MAG_01__testmultiplegenomes.RAST.CDS.170 and Tepidimicrobiaceae_MAG_01__testmultiplegenomes.RAST.CDS.157 and Tepidimicrobiaceae_MAG_01__testmultiplegenomes.RAST.CDS.1390 and Tepidimicrobiaceae_MAG_01__testmultiplegenomes.RAST.CDS.156 and Tepidimicrobiaceae_MAG_01__testmultiplegenomes.RAST.CDS.669 and Tepidimicrobiaceae_MAG_01__testmultiplegenomes.RAST.CDS.673 and Tepidimicrobiaceae_MAG_01__testmultiplegenomes.RAST.CDS.672 and Tepidimicrobiaceae_MAG_01__testmultiplegenomes.RAST.CDS.225 and Tepidimicrobiaceae_MAG_01__testmultiplegenomes.RAST.CDS.1786 and Tepidimicrobiaceae_MAG_01__testmultiplegenomes.RAST.CDS.169) or Tepidimicrobiaceae_MAG_01__testmultiplegenomes.RAST.CDS.1302

153. DNA replication (R_rxn13783)
   => dnarep  (cytosol)
   Genes: Tepidimicrobiaceae_MAG_01__testmultiplegenomes.RAST.CDS.1878 or (Tepidimicrobiaceae_MAG_01__testmultiplegenomes.RAST.CDS.1182 and (Tepidimicrobiaceae_MAG_01__testmultiplegenomes.RAST.CDS.1667 or Tepidimicrobiaceae_MAG_01__testmultiplegenomes.RAST.CDS.517) and Tepidimicrobiaceae_MAG_01__testmultiplegenomes.RAST.CDS.1903 and Tepidimicrobiaceae_MAG_01__testmultiplegenomes.RAST.CDS.228 and Tepidimicrobiaceae_MAG_01__testmultiplegenomes.RAST.CDS.907 and Tepidimicrobiaceae_MAG_01__testmultiplegenomes.RAST.CDS.830 and Tepidimicrobiaceae_MAG_01__testmultiplegenomes.RAST.CDS.1287 and Tepidimicrobiaceae_MAG_01__testmultiplegenomes.RAST.CDS.1311 and Tepidimicrobiaceae_MAG_01__testmultiplegenomes.RAST.CDS.1904 and Tepidimicrobiaceae_MAG_01__testmultiplegenomes.RAST.CDS.1568 and Tepidimicrobiaceae_MAG_01__testmultiplegenomes.RAST.CDS.1443 and Tepidimicrobiaceae_MAG_01__testmultiplegenomes.RAST.CDS.1444 and Tepidimicrobiaceae_MAG_01__testmultiplegenomes.RAST.CDS.1947 and Tepidimicrobiaceae_MAG_01__testmultiplegenomes.RAST.CDS.227) or Tepidimicrobiaceae_MAG_01__testmultiplegenomes.RAST.CDS.116

154. RNA transcription (R_rxn13784)
   => rnatrans  (cytosol)
   Genes: Tepidimicrobiaceae_MAG_01__testmultiplegenomes.RAST.CDS.224 and (Tepidimicrobiaceae_MAG_01__testmultiplegenomes.RAST.CDS.146 or Tepidimicrobiaceae_MAG_01__testmultiplegenomes.RAST.CDS.117) and Tepidimicrobiaceae_MAG_01__testmultiplegenomes.RAST.CDS.931 and Tepidimicrobiaceae_MAG_01__testmultiplegenomes.RAST.CDS.1945 and Tepidimicrobiaceae_MAG_01__testmultiplegenomes.RAST.CDS.843

155. RXN 13329c (R_rxn23589)
   Ammonium + Glyoxylate => H2O + imogly  (cytosol)
   Genes: unknown gene

156. R_rxn42230, EC 2.5.1.17
   2 ATP + Reduced-Flavoproteins + 2 Cbi(II) <=> 3 H+ + 2 Inorganic triphosphate + 2 Adenosyl cobinamide + Oxidized-Flavoproteins  (cytosol)
   Genes: Tepidimicrobiaceae_MAG_01__testmultiplegenomes.RAST.CDS.1325 or Tepidimicrobiaceae_MAG_01__testmultiplegenomes.RAST.CDS.1818

157. adenylate kinase Inorganic triphosphate (R_rxn10052)
   AMP + Inorganic triphosphate <=> ADP + Diphosphate  (cytosol)
   Genes: Tepidimicrobiaceae_MAG_01__testmultiplegenomes.RAST.CDS.938

158. hydrogen ferredoxin oxidoreductase (R_rxn05759), EC 1.12.7.2, 1.12.99.-
   2 H+ + 2 Reduced ferredoxin <=> 2 Oxidized ferredoxin + Hydrogen  (cytosol)
   Genes: (Tepidimicrobiaceae_MAG_01__testmultiplegenomes.RAST.CDS.397 or Tepidimicrobiaceae_MAG_01__testmultiplegenomes.RAST.CDS.1436) or (Tepidimicrobiaceae_MAG_01__testmultiplegenomes.RAST.CDS.394 or Tepidimicrobiaceae_MAG_01__testmultiplegenomes.RAST.CDS.1354 or Tepidimicrobiaceae_MAG_01__testmultiplegenomes.RAST.CDS.1433) or (Tepidimicrobiaceae_MAG_01__testmultiplegenomes.RAST.CDS.1435 or Tepidimicrobiaceae_MAG_01__testmultiplegenomes.RAST.CDS.396 or Tepidimicrobiaceae_MAG_01__testmultiplegenomes.RAST.CDS.1354) or (Tepidimicrobiaceae_MAG_01__testmultiplegenomes.RAST.CDS.395 or Tepidimicrobiaceae_MAG_01__testmultiplegenomes.RAST.CDS.1434)

159. 3 indol 3 ylpyruvate ferredoxin oxidoreductase decarboxylating CoA indole acetylating (R_rxn07193), EC 1.2.7.8
   CoA + Oxidized ferredoxin + Indolepyruvate <=> CO2 + Reduced ferredoxin + S-2-(indol-3-yl)acetyl-CoA  (cytosol)
   Genes: Tepidimicrobiaceae_MAG_01__testmultiplegenomes.RAST.CDS.900 or (Tepidimicrobiaceae_MAG_01__testmultiplegenomes.RAST.CDS.478 or Tepidimicrobiaceae_MAG_01__testmultiplegenomes.RAST.CDS.899)

160. pyruvate ferredoxin oxidoreductase (R_rxn05938), EC 1.2.7.1
   H+ + CO2 + Acetyl-CoA + Reduced ferredoxin => CoA + Pyruvate + Oxidized ferredoxin  (cytosol)
   Genes: Tepidimicrobiaceae_MAG_01__testmultiplegenomes.RAST.CDS.1221 or Tepidimicrobiaceae_MAG_01__testmultiplegenomes.RAST.CDS.1581

161. biotin carboxyl carrier protein carbon dioxide ligase ADP forming (R_rxn06672), EC 6.3.4.14
   ATP + Bicarbonate + Holocarboxylase (biotin covalent bound to Lys residue of apoC) => H+ + ADP + Phosphate + Apocarboxylase (Lys residue)  (cytosol)
   Genes: Tepidimicrobiaceae_MAG_01__testmultiplegenomes.RAST.CDS.12

162. Acetyl CoA carbon dioxide ligase ADP forming (R_rxn06673), EC 6.4.1.2
   Acetyl-CoA + Apocarboxylase (Lys residue) => Malonyl CoA + Holocarboxylase (biotin covalent bound to Lys residue of apoC)  (cytosol)
   Genes: Tepidimicrobiaceae_MAG_01__testmultiplegenomes.RAST.CDS.691 and Tepidimicrobiaceae_MAG_01__testmultiplegenomes.RAST.CDS.691